# Novobiocin biosynthesis - Listeria monocytogenes La111 (serotype 1/2a)
KEGG pathway lmoe00401
Organism: Listeria monocytogenes La111 (serotype 1/2a) (Prokaryotes > Bacteria > Bacilli > Listeria)
The steps and any description are KEGG's general ones. This genome's genes are matched to them by orthology.
Class: Metabolism > Biosynthesis of other secondary metabolites

Reactions
L-Tyrosine <=> 3-(4-Hydroxyphenyl)pyruvate. L-Tyrosine + 2-Oxoglutarate <=> 3-(4-Hydroxyphenyl)pyruvate + L-Glutamate (R00734, EC 2.6.1.1, 2.6.1.9). Catalysed by aspartate aminotransferase: BN418_2279; histidinol-phosphate aminotransferase: BN418_2311.
Prephenate => 3-(4-Hydroxyphenyl)pyruvate. Prephenate + NAD+ <=> 3-(4-Hydroxyphenyl)pyruvate + CO2 + NADH + H+ (R01728, EC 1.3.1.12). Catalysed by prephenate dehydrogenase: BN418_2310.
